# Cardiolipin Biosynthesis CL(a-13:0/i-22:0/i-21:0/a-15:0)[rac] (PW559916)

Organism: Mus musculus
Category: Metabolic
Propagated by homology from PW513848

## Description
Cardiolipin (CL) is an important component of the inner mitochondrial membrane where it constitutes about 20% of the total lipid composition. It is essential for the optimal function of numerous enzymes that are involved in mitochondrial energy metabolism (Wikipedia). Cardiolipin biosynthesis occurs mainly in the mitochondria, but there also exists an alternative synthesis route for CDP-diacylglycerol that takes place in the endoplasmic reticulum. This second route may supplement this pathway. All membrane-localized enzymes are coloured dark green in the image. First, dihydroxyacetone phosphate (or glycerone phosphate) from glycolysis is used by the cytosolic enzyme glycerol-3-phosphate dehydrogenase [NAD(+)] to synthesize sn-glycerol 3-phosphate. Second, the mitochondrial outer membrane enzyme glycerol-3-phosphate acyltransferase esterifies an acyl-group to the sn-1 position of sn-glycerol 3-phosphate to form 1-acyl-sn-glycerol 3-phosphate (lysophosphatidic acid or LPA). Third, the enzyme 1-acyl-sn-glycerol-3-phosphate acyltransferase converts LPA into phosphatidic acid (PA or 1,2-diacyl-sn-glycerol 3-phosphate) by esterifying an acyl-group to the sn-2 position of the glycerol backbone. PA is then transferred to the inner mitochondrial membrane to continue cardiolipin synthesis. Fourth, magnesium-dependent phosphatidate cytidylyltransferase catalyzes the conversion of PA into CDP-diacylglycerol. Fifth, CDP-diacylglycerol--glycerol-3-phosphate 3-phosphatidyltransferase synthesizes phosphatidylglycerophosphate (PGP). Sixth, phosphatidylglycerophosphatase and protein-tyrosine phosphatase dephosphorylates PGP to form phosphatidylglycerol (PG). Last, cardiolipin synthase catalyzes the synthesis of cardiolipin by transferring a phosphatidyl group from a second CDP-diacylglycerol to PG. It requires a divalent metal cation cofactor.

## Proteins
Glycerol-3-phosphate dehydrogenase [NAD(+)], cytoplasmic (Gpd1, P13707); Glycerol-3-phosphate dehydrogenase [NAD(+)], cytoplasmic (Gpd1, Q5DTS5); 1-Acyl-sn-glycerol-3-phosphate acyltransferase epsilon (Agpat5, Q9D1E8); 1-acyl-sn-glycerol-3-phosphate acyltransferase epsilon (Agpat5, Q8CGN6); Phosphatidate cytidylyltransferase 2 (Cds2, Q99L43); Phosphatidate cytidylyltransferase 2 (Cds2, Q6NSU1); CDP-diacylglycerol--glycerol-3-phosphate 3-phosphatidyltransferase, mitochondrial (Pgs1, Q8BHF7); CDP-diacylglycerol--glycerol-3-phosphate 3-phosphatidyltransferase, mitochondrial (Pgs1, Q8R4R7); Phosphatidylglycerophosphatase and protein-tyrosine phosphatase 1 (Ptpmt1, Q66GT5); Phosphatidylglycerophosphatase and protein-tyrosine phosphatase 1 (Ptpmt1, Q9D622); Glycerol-3-phosphate acyltransferase; Cardiolipin synthase

## Genes in the diagram
Gpam, Crls1

## Metabolites
Anteisotridecanoyl-CoA; CDP-DG(a-13:0/i-22:0); CDP-DG(i-21:0/a-15:0); Coenzyme A; Cytidine monophosphate; Cytidine triphosphate; Dihydroxyacetone phosphate; Glycerol 3-phosphate; Hydrogen Ion; Isodocosanoyl-CoA; LysoPA(a-13:0/0:0); NAD; NADH; PA(a-13:0/i-22:0); PG(16:0/16:0); PGP(a-13:0/i-22:0); Phosphate; Pyrophosphate; Water

## Reactions among these elements
1. Dihydroxyacetone phosphate + NADH => Glycerol 3-phosphate + NAD; enzyme: Glycerol-3-phosphate dehydrogenase [NAD(+)], cytoplasmic (Gpd1)
2. Anteisotridecanoyl-CoA + Glycerol 3-phosphate => Coenzyme A + LysoPA(a-13:0/0:0); enzyme: Glycerol-3-phosphate acyltransferase
3. LysoPA(a-13:0/0:0) + Isodocosanoyl-CoA => PA(a-13:0/i-22:0) + Coenzyme A; enzyme: 1-Acyl-sn-glycerol-3-phosphate acyltransferase epsilon
4. Cytidine triphosphate + PA(a-13:0/i-22:0) => Pyrophosphate + CDP-DG(a-13:0/i-22:0); enzyme: Phosphatidate cytidylyltransferase 2
5. CDP-DG(a-13:0/i-22:0) + Glycerol 3-phosphate => PGP(a-13:0/i-22:0) + Cytidine monophosphate; enzyme: CDP-diacylglycerol--glycerol-3-phosphate 3-phosphatidyltransferase, mitochondrial